# Sulfur metabolism - Pseudomonas putida KT2440
KEGG pathway ppu00920
Organism: Pseudomonas putida KT2440 (Prokaryotes > Bacteria > other Gammaproteobacteria > Pseudomonas)
Derived from the reference map by orthology, which does not show that the pathway is active here.
Class: Metabolism > Energy metabolism

Assimilatory sulfate reduction, sulfate => H2S (module M00176, complete in this genome)
1. Sulfate <=> Adenylyl sulfate. ATP + Sulfate <=> Diphosphate + Adenylyl sulfate (R00529, EC 2.7.7.4). Catalysed by bifunctional enzyme CysN/CysC: cysNC (PP_1304); sulfate adenylyltransferase subunit 2: cysD (PP_1303).
2. Adenylyl sulfate => 3'-Phosphoadenylyl sulfate. ATP + Adenylyl sulfate <=> ADP + 3'-Phosphoadenylyl sulfate (R00509, EC 2.7.1.25). Catalysed by bifunctional enzyme CysN/CysC: cysNC.
3. 3'-Phosphoadenylyl sulfate => Sulfite. Thioredoxin + 3'-Phosphoadenylyl sulfate <=> Thioredoxin disulfide + Sulfite + Adenosine 3',5'-bisphosphate (R02021, EC 1.8.4.8). Catalysed by phosphoadenosine phosphosulfate reductase: cysH (PP_2328).
4. Sulfite <=> Hydrogen sulfide. Hydrogen sulfide + 3 NADP+ + 3 H2O <=> Sulfite + 3 NADPH + 3 H+ (R00858, EC 1.8.1.2). Catalysed by sulfite reductase (NADPH) flavoprotein alpha-component: PP_0860, PP_1703; sulfite reductase (NADPH) hemoprotein beta-component: cysI (PP_2371).

Cysteine biosynthesis, serine => cysteine (module M00021, complete in this genome)
1. L-Serine => O-Acetyl-L-serine. L-Serine + Acetyl-CoA <=> O-Acetyl-L-serine + CoA (R00586, EC 2.3.1.30). Catalysed by serine O-acetyltransferase: PP_0228, cysE (PP_0840), PP_1110, PP_3136.
2. O-Acetyl-L-serine + Hydrogen sulfide => L-Cysteine. O-Acetyl-L-serine + Hydrogen sulfide <=> L-Cysteine + Acetate (R00897, EC 2.5.1.47). Catalysed by cysteine synthase: cysK (PP_4571).

Dimethylsulfoniopropionate (DMSP) degradation, demethylation pathway, DMSP => methanethiol (module M00990, partly present)
1. S,S-Dimethyl-beta-propiothetin => 3-(Methylthio)propanoate. Reaction R10333. No gene is listed for this step.
2. 3-(Methylthio)propanoate => 3-(Methylthio)propanoyl-CoA. ATP + 3-(Methylthio)propanoate + CoA <=> AMP + Diphosphate + 3-(Methylthio)propanoyl-CoA (R10820, EC 6.2.1.44). Catalysed by 3-(methylthio)propionyl---CoA ligase: PP_2795, PP_3553.
3. 3-(Methylthio)propanoyl-CoA => 3-(Methylthio)acryloyl-CoA. 3-(Methylthio)propanoyl-CoA + Acceptor <=> 3-(Methylthio)acryloyl-CoA + Reduced acceptor (R11130, EC 1.3.99.41). Catalysed by 3-(methylsulfanyl)propanoyl-CoA dehydrogenase: PP_0368, PP_0370, PP_2048, PP_3554.
4. 3-(Methylthio)acryloyl-CoA => Methanethiol + Acetaldehyde. Reaction R10936. No gene is listed for this step.

Further reactions
- Thiosulfate => Tetrathionate. 2 Thiosulfate + 2 Ferricytochrome c <=> Tetrathionate + 2 Ferrocytochrome c (R00029, EC 1.8.2.2). Catalysed by thiosulfate dehydrogenase: PP_3822.
- Thiosulfate => Sulfate. Thiosulfate + 5 H2O + 8 Ferricytochrome c <=> 2 Sulfate + 8 Ferrocytochrome c + 10 H+ (R10151). Catalysed by sulfur-oxidizing protein SoxY: PP_2677.
- 3'-Phosphoadenylyl sulfate => Adenylyl sulfate. 3'-Phosphoadenylyl sulfate + H2O <=> Adenylyl sulfate + Orthophosphate (R00508, EC 3.1.3.7). Catalysed by 3'(2'), 5'-bisphosphate nucleotidase: cysQ (PP_0261).
- O-Succinyl-L-homoserine + Hydrogen sulfide => Succinate + L-Homocysteine. O-Succinyl-L-homoserine + Hydrogen sulfide <=> L-Homocysteine + Succinate (R01288, EC 2.5.1.48, 2.5.1.-). Catalysed by cystathionine gamma-synthase: metB (PP_0659); O-succinylhomoserine sulfhydrylase: metZ (PP_2001).
- Hydrogen sulfide => Polysulfide. n Hydrogen sulfide + n Quinone <=> Polysulfide + n Hydroquinone (R10152, EC 1.8.5.4). Catalysed by sulfide:quinone oxidoreductase: PP_0053.
- Thiosulfate => Sulfite. Thiosulfate + Cyanide ion <=> Sulfite + Thiocyanate (R01931, EC 2.8.1.1). Catalysed by thiosulfate/3-mercaptopyruvate sulfurtransferase: rhdA (PP_4907), sseA (PP_5118); thiosulfate sulfurtransferase: glpE (PP_0398).
- L-Homoserine => O-Succinyl-L-homoserine. Succinyl-CoA + L-Homoserine <=> CoA + O-Succinyl-L-homoserine (R01777, EC 2.3.1.46). Catalysed by homoserine O-acetyltransferase/O-succinyltransferase: metX (PP_5097).
- Taurine => Sulfite. Taurine + 2-Oxoglutarate + Oxygen <=> Sulfite + Aminoacetaldehyde + Succinate + CO2 (R05320, EC 1.14.11.17). Catalysed by taurine dioxygenase: atsK (PP_0230).
- Alkanesulfonate => Sulfite. Alkanesulfonate + Reduced FMN + Oxygen <=> Aldehyde + FMN + Sulfite + H2O (R07210, EC 1.14.14.5). Catalysed by FMN reductase: ssuE (PP_0236), msuE (PP_2764); alkanesulfonate monooxygenase: ssuD (PP_0238), PP_3219.
- Dimethyl sulfone => Methanesulfonic acid. Dimethyl sulfone + 2 Reduced FMN + 2 Oxygen <=> Methanesulfonic acid + Formaldehyde + 2 FMN + 2 H2O (R10203, EC 1.14.14.35). Catalysed by dimethylsulfone monooxygenase: PP_2765.
- Methanesulfonic acid => Sulfite. Methanesulfonic acid + Reduced FMN + Oxygen <=> FMN + Sulfite + H2O + Formaldehyde (R10206, EC 1.14.14.34, 1.14.14.5). Catalysed by FMN reductase: ssuE, msuE; alkanesulfonate monooxygenase: ssuD, PP_3219.

Other genes on the map
- sbp-I (PP_4305): sulfate ABC transporter [K02048]
- sbp-II (PP_5171): sulfate ABC transporter [K23163]
- cysU (PP_5170): sulfate ABC transporter, inner membrane subunit CysT [K02046]
- cysW (PP_5169): sulfate ABC transporter, inner membrane subunit CysW [K02047]
- cysA (PP_5168): sulfate/thiosulfate import ATP-binding protein [K02045; EC 7.3.2.3]
- tauA (PP_0233): taurine ABC transporter periplasmic binding subunit [K15551]
- tauC (PP_0231): taurine ABC transporter permease subunit [K15552]
- tauB-II (PP_0232): ATP-binding taurine transporter subunit [K10831; EC 7.6.2.7]
- PP_0170: ABC transporter, periplasmic binding protein [K15553]
- PP_0207: putative Nitrate ABC transporter, periplasmic nitrate-binding protein [K15553]
- ssuA (PP_0237): aliphatic sulfonate ABC transporter - periplasmic binding protein / transport of isethionate [K15553]
- PP_3217: putative Periplasmic aliphatic sulfonate-binding protein [K15553]
- PP_3228: putative Periplasmic aliphatic sulfonate-binding protein [K15553]
- PP_3229: putative Periplasmic aliphatic sulfonate-binding protein [K15553]
- PP_3528: putative ABC transporter, periplasmic substrate-binding protein [K15553]
- PP_0172: ABC transporter, permease protein [K15554]
- PP_0208: putative Nitrate ABC transporter, permease protein [K15554]
- ssuC (PP_0239): aliphatic sulfonate ABC transporter - permease subunit / transport of isethionate [K15554]
- PP_0171: ABC transporter, ATP-binding protein [K15555; EC 7.6.2.14]
- tauB-I (PP_0209): ATP-binding taurine transporter subunit [K15555; EC 7.6.2.14]
- ssuB (PP_0240): Aliphatic sulfonates import ATP-binding protein SsuB [K15555; EC 7.6.2.14]

Modules complete in this genome
- Cysteine biosynthesis, serine => cysteine (M00021)
- Assimilatory sulfate reduction, sulfate => H2S (M00176)
